One subsystem of Marino_base (Unsaif/metabolic_modelling_advancements), a genome-scale metabolic model of an organism or community that the file does not name: 130 reactions and 132 genes.
The model file names no subsystems; reactions are grouped by the subsystem or pathway that their identifiers have in BiGG, VMH, KEGG or MetaCyc, so a group may be only a fragment of its pathway.

1. 4-aminobenzoate synthase, EC 4.1.3.38
   4-amino-4-deoxychorismate → 4-Aminobenzoate + H+ + Pyruvate  (cytosol)
   Genes: WP_014577541.1 or WP_041645306.1

2. Dihydropteroate synthase, EC 2.5.1.15
   4-Aminobenzoate + 6-hydroxymethyl-dihydropterin pyrophosphate → Dihydropteroate + Diphosphate  (cytosol)
   Genes: WP_014578295.1

3. Dihydrofolate synthase, EC 6.3.2.17
   ATP + Dihydropteroate + L-Glutamate → ADP + 7,8-Dihydrofolate + H+ + Phosphate  (cytosol)
   Genes: WP_014577184.1

4. Dihydrofolate reductase, EC 1.5.1.3
   7,8-Dihydrofolate + H+ + NADPH ⇌ NADP+ + 5,6,7,8-Tetrahydrofolate  (cytosol)
   Genes: WP_014576120.1 or WP_014578851.1

5. 1-deoxy-D-xylulose 5-phosphate synthase, EC 2.2.1.7
   Glyceraldehyde 3-phosphate + H+ + Pyruvate → CO2 + 1-deoxy-D-xylulose 5-phosphate  (cytosol)
   Genes: WP_014576114.1

6. 1-deoxy-D-xylulose reductoisomerase, EC 1.1.1.267
   1-deoxy-D-xylulose 5-phosphate + H+ + NADPH → 2-C-methyl-D-erythritol 4-phosphate + NADP+  (cytosol)
   Genes: WP_014576633.1

7. 2-C-methyl-D-erythritol 4-phosphate cytidylyltransferase, EC 2.7.7.60
   2-C-methyl-D-erythritol 4-phosphate + CTP + H+ → 4-(cytidine 5'-diphospho)-2-C-methyl-D-erythritol + Diphosphate  (cytosol)
   Genes: WP_014576714.1

8. 4-(cytidine 5'-diphospho)-2-C-methyl-D-erythritol kinase, EC 2.7.1.148
   4-(cytidine 5'-diphospho)-2-C-methyl-D-erythritol + ATP → 2-phospho-4-(cytidine 5'-diphospho)-2-C-methyl-D-erythritol + ADP + H+  (cytosol)
   Genes: WP_014576225.1

9. 2-C-methyl-D-erythritol 2,4-cyclodiphosphate synthase, EC 4.6.1.12
   2-phospho-4-(cytidine 5'-diphospho)-2-C-methyl-D-erythritol → 2-C-methyl-D-erythritol 2,4-cyclodiphosphate + CMP  (cytosol)
   Genes: WP_014576715.1

10. 2C-methyl-D-erythritol 2,4 cyclodiphosphate dehydratase
   2-C-methyl-D-erythritol 2,4-cyclodiphosphate + NADH → 1-hydroxy-2-methyl-2-(E)-butenyl 4-diphosphate + H2O + NAD+  (cytosol)
   Genes: WP_008174332.1 or WP_014579192.1

11. 1-hydroxy-2-methyl-2-(E)-butenyl 4-diphosphate reductase (dmpp), EC 1.17.1.2
   H+ + 1-hydroxy-2-methyl-2-(E)-butenyl 4-diphosphate + NADH → Dimethylallyl diphosphate + H2O + NAD+  (cytosol)
   Genes: WP_014576794.1

12. Dimethylallyltranstransferase, EC 2.5.1.1
   Dimethylallyl diphosphate + Isopentenyl diphosphate → Geranyl diphosphate + Diphosphate  (cytosol)
   Genes: WP_014576115.1

13. Geranyltranstransferase, EC 2.5.1.10
   Geranyl diphosphate + Isopentenyl diphosphate → Farnesyl diphosphate + Diphosphate  (cytosol)
   Genes: WP_014576115.1

14. Heme O synthase, EC 2.5.1.-
   Farnesyl diphosphate + H2O + Protoheme → Heme O + Diphosphate  (cytosol)
   Genes: WP_014578909.1

15. Octaprenyl pyrophosphate synthase, EC 2.5.1.90
   Farnesyl diphosphate + 5 Isopentenyl diphosphate → All-trans-Octaprenyl diphosphate + 5 Diphosphate  (cytosol)
   Genes: WP_014576052.1

16. 1,4-dihydroxy-2-naphthoate octaprenyltransferase, EC 2.5.1.74
   1,4-Dihydroxy-2-naphthoate + H+ + All-trans-Octaprenyl diphosphate → 2-Demethylmenaquinol 8 + CO2 + Diphosphate  (cytosol)
   Genes: WP_014578728.1

17. S-adenosylmethione:2-demthylmenaquinole methyltransferase (menaquinone 8), EC 2.1.1.163
   2-Demethylmenaquinol 8 + S-Adenosyl-L-methionine → S-Adenosyl-L-homocysteine + H+ + Menaquinol 8  (cytosol)
   Genes: WP_014578401.1 or WP_041646210.1

18. Hydroxybenzoate octaprenyltransferase, EC 2.5.1.39
   4-Hydroxybenzoate + All-trans-Octaprenyl diphosphate → 3-Octaprenyl-4-hydroxybenzoate + Diphosphate  (cytosol)
   Genes: WP_008173537.1

19. Octaprenyl-hydroxybenzoate decarboxylase, EC 4.1.1.98
   3-Octaprenyl-4-hydroxybenzoate + H+ → 2-Octaprenylphenol + CO2  (cytosol)
   Genes: WP_014575846.1

20. 2-Octaprenylphenol hydroxylase
   2-Octaprenylphenol + 0.5 O2 → 2-Octaprenyl-6-hydroxyphenol  (cytosol)
   Genes: WP_014578403.1

21. Undecaprenyl diphosphate synthase, EC 2.5.1, 2.5.1.31, 2.5.1.
   Farnesyl diphosphate + 8 Isopentenyl diphosphate → 8 Diphosphate + Undecaprenyl diphosphate  (cytosol)
   Genes: WP_014576631.1

22. 1-hydroxy-2-methyl-2-(E)-butenyl 4-diphosphate reductase (ipdp), EC 1.17.1.2
   H+ + 1-hydroxy-2-methyl-2-(E)-butenyl 4-diphosphate + NADH → H2O + Isopentenyl diphosphate + NAD+  (cytosol)
   Genes: WP_014576061.1 or WP_014576794.1

23. Pyridoxine 5'-phosphate synthase
   1-deoxy-D-xylulose 5-phosphate + NAD+ + O-Phospho-4-hydroxy-L-threonine → CO2 + H+ + 2 H2O + NADH + Pyridoxine 5'-phosphate + Phosphate  (cytosol)
   Genes: WP_014576288.1 and WP_014578478.1

24. Pyridoxine 5'-phosphate oxidase, EC 1.4.3.5
   O2 + Pyridoxine 5'-phosphate → Hydrogen peroxide + Pyridoxal 5'-phosphate  (cytosol)
   Genes: WP_008176900.1 or WP_041645385.1

25. D-alanine transaminase
   D-Alanine + Pyridoxal 5'-phosphate → Pyridoxamine 5'-phosphate + Pyruvate  (cytosol)
   Genes: WP_014576041.1 or WP_014578055.1 or (WP_014576041.1 and WP_014578055.1)

26. Pyridoxamine 5'-phosphate oxidase, EC 1.4.3.5
   H2O + O2 + Pyridoxamine 5'-phosphate → Hydrogen peroxide + Ammonium + Pyridoxal 5'-phosphate  (cytosol)
   Genes: WP_008176900.1 or WP_041645385.1

27. Alanine transaminase
   L-Alanine + Pyridoxal 5'-phosphate → Pyridoxamine 5'-phosphate + Pyruvate  (cytosol)
   Genes: WP_014576041.1 or WP_014578055.1 or (WP_014576041.1 and WP_014578055.1)

28. Thiazole phosphate synthesis
   ATP + L-Cysteine + 1-deoxy-D-xylulose 5-phosphate + L-Tyrosine → 4-Methyl-5-(2-phosphoethyl)-thiazole + L-Alanine + AMP + CO2 + H+ + H2O + Diphosphate + 4-Hydroxy-benzyl alcohol  (cytosol)
   Genes: WP_014576045.1

29. Thiamine-phosphate diphosphorylase, EC 2.5.1.3
   2-Methyl-4-amino-5-hydroxymethylpyrimidine diphosphate + 4-Methyl-5-(2-phosphoethyl)-thiazole + H+ → Diphosphate + Thiamin monophosphate  (cytosol)
   Genes: WP_014575936.1

30. Thiamine-phosphate kinase, EC 2.7.4.16
   ATP + Thiamin monophosphate → ADP + Thiamine diphosphate  (cytosol)
   Genes: WP_014576045.1 or WP_041645701.1

31. Thiamin pyrophosphatase, EC 3.6.1.15
   H2O + Thiamine diphosphate → H+ + Phosphate + Thiamin monophosphate  (cytosol)
   Genes: WP_041645280.1

32. Acidphosphatase, EC 3.1.3.2
   2 H2O + Thiamine diphosphate → H+ + 2 Phosphate + Thiamin  (cytosol)

33. Thiazole phosphate synthesis
   ATP + Dehydroglycine + 1-deoxy-D-xylulose 5-phosphate + H+ + IscS with bound sulfur + NADPH → 4-Methyl-5-(2-phosphoethyl)-thiazole + AMP + CO2 + 2 H2O + IscS sulfur acceptor protein + NADP+ + Diphosphate  (cytosol)

34. ISC Cysteine desulfuration
   L-Cysteine + IscS sulfur acceptor protein → L-Alanine + IscS with bound sulfur  (cytosol)
   Genes: WP_008174323.1

35. MoaD sulfuration (nadh, assumed)
   IscS with bound sulfur + MoaD Protein with bound AMP + NADH → AMP + IscS sulfur acceptor protein + MoaD Protein with thiocarboxylate + NAD+  (cytosol)
   Genes: WP_008174323.1 and WP_041644897.1

36. Molybdopterin synthase
   Cyclic pyranopterin monophosphate + Cu2+ + 2 MoaD Protein with thiocarboxylate → 5 H+ + 2 MoaD Protein with carboxylate + Molybdopterin  (cytosol)
   Genes: WP_014575841.1 and WP_041644897.1

37. Molybdopterin synthase sulfurylase
   ATP + H+ + MoaD Protein with carboxylate → MoaD Protein with bound AMP + Diphosphate  (cytosol)
   Genes: WP_041644995.1

38. Molybdopterin adenylyltransferase, EC 2.7.7.75
   ATP + H+ + Molybdopterin → Adenylated molybdopterin + Diphosphate  (cytosol)
   Genes: WP_014575844.1

39. Bis-molybdenum cofactor synthase
   Molybdenum cofactor + Adenylated molybdopterin → AMP + Bis-molybdenum cofactor + Cu2+  (cytosol)
   Genes: WP_014575843.1

40. Bis-molybdopterin guanine dinucleotide synthase (single GDP)
   Bis-molybdenum cofactor + GTP + H+ → Bis-molybdopterin mono-guanine dinucleotide + Diphosphate  (cytosol)
   Genes: WP_014579236.1 or WP_014579237.1 or WP_014579238.1 or (WP_014579236.1 and WP_014579237.1)

41. Bis-molybdopterin guanine dinucleotide synthase
   Bis-molybdopterin mono-guanine dinucleotide + GTP + H+ → Bis-molybdopterin guanine dinucleotide + Diphosphate  (cytosol)
   Genes: WP_014579236.1 or WP_014579237.1 or WP_014579238.1 or (WP_014579236.1 and WP_014579237.1)

42. Molybdenum cofactor synthase
   2 H+ + Molybdate + Adenylated molybdopterin → AMP + Cu2+ + H2O + Molybdenum cofactor  (cytosol)
   Genes: WP_014575843.1

43. S-adenosylmethione:2-demethylmenaquinone methyltransferase
   2-Demethylmenaquinone 8 + S-Adenosyl-L-methionine → S-Adenosyl-L-homocysteine + H+ + Menaquinone 8  (cytosol)
   Genes: WP_008174943.1 or WP_014578401.1

44. 4-amino-2-methyl-5-phosphomethylpyrimidine synthetase
   5-amino-1-(5-phospho-D-ribosyl)imidazole + H2O + NAD+ → 4-Amino-2-methyl-5-phosphomethylpyrimidine + 2 Formate + 3 H+ + NADH  (cytosol)
   Genes: WP_041644939.1

45. Phosphomethylpyrimidine kinase, EC 2.7.4.7
   4-Amino-2-methyl-5-phosphomethylpyrimidine + ATP → 2-Methyl-4-amino-5-hydroxymethylpyrimidine diphosphate + ADP  (cytosol)
   Genes: WP_014575936.1 or WP_081449807.1

46. 2-Methyl-4-amino-5-hydroxymethylpyrimidine diphosphatase
   2-Methyl-4-amino-5-hydroxymethylpyrimidine diphosphate + H2O → 4-Amino-2-methyl-5-phosphomethylpyrimidine + H+ + Phosphate  (cytosol)
   Genes: WP_041645280.1

47. Aspartate 1-decarboxylase, EC 4.1.1.15
   L-Aspartate + H+ → Beta-Alanine + CO2  (cytosol)
   Genes: WP_014578527.1

48. Pantothenate synthase, EC 6.3.2.1
   Beta-Alanine + ATP + (R)-Pantoate → AMP + H+ + (R)-Pantothenate + Diphosphate  (cytosol)
   Genes: WP_014575915.1

49. Pantothenate kinase, EC 2.7.1.33
   ATP + (R)-Pantothenate → D-4'-Phosphopantothenate + ADP + H+  (cytosol)
   Genes: WP_014575949.1

50. L-aspartate oxidase, EC 1.4.3.16
   L-Aspartate + O2 → H+ + Hydrogen peroxide + Iminoaspartate  (cytosol)
   Genes: WP_014576279.1

51. Quinolinate synthase, EC 2.5.1.72
   Dihydroxyacetone phosphate + Iminoaspartate → 2 H2O + Phosphate + Quinolinate  (cytosol)
   Genes: WP_014577384.1

52. Nicotinate-nucleotide diphosphorylase (carboxylating), EC 2.4.2.19
   2 H+ + 5-Phospho-alpha-D-ribose 1-diphosphate + Quinolinate → CO2 + Nicotinate D-ribonucleotide + Diphosphate  (cytosol)
   Genes: WP_014576738.1

53. Biotin synthase (ala-L producing)
   L-Cysteine + Dethiobiotin → L-Alanine + Biotin + 2 H+  (cytosol)
   Genes: WP_008170083.1

54. Biotin synthase, EC 2.8.1.6
   Dethiobiotin + 2 Sulfur ⇌ Biotin + Hydrogen sulfide  (cytosol)

55. Biotin synthase, EC 2.8.1.6
   S-Adenosyl-L-methionine + Dethiobiotin + Sulfur → Biotin + 5'-Deoxyadenosine + H+ + L-Methionine  (cytosol)
   Genes: WP_008170083.1

56. 5'-deoxyadenosine nuclosidase
   5'-Deoxyadenosine + H2O → 5'-deoxyribose + Adenine  (cytosol)

57. Chorismate pyruvate lyase, EC 4.1.3.40
   Chorismate → 4-Hydroxybenzoate + Pyruvate  (cytosol)
   Genes: WP_014578535.1

58. Cyclic pyranopterin monophosphate synthase, EC 4.1.99.18
   GTP + H2O → Cyclic pyranopterin monophosphate + Diphosphate  (cytosol)
   Genes: WP_008176486.1 and WP_014578347.1

59. 3,4-Dihydroxy-2-butanone-4-phosphate synthase, EC 4.1.99.12
   D-Ribulose 5-phosphate → 3,4-dihydroxy-2-butanone 4-phosphate + Formate + H+  (cytosol)
   Genes: WP_014576044.1

60. Riboflavin synthase, EC 2.5.1.78
   4-(1-D-Ribitylamino)-5-aminouracil + 3,4-dihydroxy-2-butanone 4-phosphate → 6,7-Dimethyl-8-(1-D-ribityl)lumazine + 2 H2O + Phosphate  (cytosol)
   Genes: WP_008170762.1 or WP_014577581.1

61. Riboflavin synthase, EC 2.5.1.9
   2 6,7-Dimethyl-8-(1-D-ribityl)lumazine → 4-(1-D-Ribitylamino)-5-aminouracil + Riboflavin  (cytosol)

62. Riboflavin kinase, EC 2.7.1.26
   ATP + Riboflavin → ADP + FMN + H+  (cytosol)
   Genes: WP_014576057.1

63. FMN adenylyltransferase, EC 2.7.7.2
   ATP + FMN + H+ → FAD + Diphosphate  (cytosol)
   Genes: WP_014576057.1

64. FMN reductase, EC 1.5.1.42
   FMN + H+ + NADH → Reduced FMN + NAD+  (cytosol)
   Genes: WP_014577926.1 or WP_041644898.1

65. FMN reductase, EC 1.5.1.39
   FMN + H+ + NADPH → Reduced FMN + NADP+  (cytosol)
   Genes: WP_041644898.1

66. Erythrose 4-phosphate dehydrogenase, EC 1.2.1.72
   D-Erythrose 4-phosphate + H2O + NAD+ ⇌ 4-Phospho-D-erythronate + 2 H+ + NADH  (cytosol)
   Genes: WP_014578164.1 or WP_014578578.1

67. Erythronate 4-phosphate (4per) dehydrogenase, EC 1.1.1.290
   4-Phospho-D-erythronate + NAD+ ⇌ H+ + NADH + 2-Oxo-3-hydroxy-4-phosphobutanoate  (cytosol)
   Genes: WP_014577440.1

68. O-Phospho-4-hydroxy-L-threonine:2-oxoglutarate aminotransferase, EC 2.6.1.52
   L-Glutamate + 2-Oxo-3-hydroxy-4-phosphobutanoate ⇌ 2-Oxoglutarate + O-Phospho-4-hydroxy-L-threonine  (cytosol)
   Genes: WP_041645155.1

69. 4-Hydroxy-L-threonine synthase, EC 4.2.3.1
   H2O + O-Phospho-4-hydroxy-L-threonine → 4-Hydroxy-L-threonine + Phosphate  (cytosol)
   Genes: WP_014576270.1

70. 4-Hydroxy-L-threonine kinase, EC 2.7.1
   4-Hydroxy-L-threonine + ATP → ADP + H+ + O-Phospho-4-hydroxy-L-threonine  (cytosol)

71. FAD reductase, EC 1.5.1.45
   FAD + H+ + NADH → FADH2 + NAD+  (cytosol)
   Genes: WP_041644898.1

72. Fe(III) reduction
   FADH2 + 2 Fe3+ → FAD + 2 Fe2+ + 2 H+  (cytosol)
   Genes: WP_041644898.1

73. Ferrochelatase, EC 4.99.1.1
   Fe2+ + Protoporphyrin → 2 H+ + Protoheme  (cytosol)
   Genes: WP_014577152.1

74. SUF [2Fe-2S] Synthesis II
   ATP + FADH2 + 2 Fe2+ + H2O + SufBCD with bound [2Fe-2S] cluster + 2 SufSE with bound sulfur → ADP + FAD + 7 H+ + Phosphate + SufBCD with two bound [2Fe-2S] clusters + 2 SufSE sulfur acceptor complex  (cytosol)

75. SUF [4Fe-4S] Reduction
   FADH2 + 2 H+ + SufBCD with two bound [2Fe-2S] clusters → FAD + SufBCD with bound [4Fe-4S] cluster  (cytosol)
   Genes: WP_008169342.1 and WP_008169344.1 and WP_008169346.1

76. SUF [4Fe-4S] Transfer
   4 H+ + SufBCD with bound [4Fe-4S] cluster → [4Fe-4S] iron-sulfur cluster + SufBCD scaffold complex  (cytosol)
   Genes: WP_008169339.1 and WP_008169342.1 and WP_008169344.1 and WP_008169346.1

77. Lipoate synthase
   [4Fe-4S] iron-sulfur cluster + 2 S-Adenosyl-L-methionine + H+ + NAD+ + Octanoate (protein bound) → [2Fe-2S] iron-sulfur cluster + 2 5'-Deoxyadenosine + 2 Fe2+ + Lipoate (protein bound) + 2 L-Methionine + NADH  (cytosol)
   Genes: WP_014576159.1

78. Biotin synthase
   [2Fe-2S] iron-sulfur cluster + S-Adenosyl-L-methionine + Dethiobiotin → [2Fe-1S] desulfurated iron-sulfur cluster + Biotin + 5'-Deoxyadenosine + H+ + L-Methionine  (cytosol)
   Genes: WP_008170083.1

79. SUF [2Fe-2S] regeneration
   [2Fe-1S] desulfurated iron-sulfur cluster + ATP + H2O + SufBCD scaffold complex + SufSE with bound sulfur → ADP + 5 H+ + Phosphate + SufBCD with bound [2Fe-2S] cluster + SufSE sulfur acceptor complex  (cytosol)
   Genes: WP_008169334.1 and WP_008169342.1 and WP_008169344.1 and WP_008169346.1 and WP_014578230.1

80. SUF [2Fe-2S] Transfer
   4 H+ + SufBCD with bound [2Fe-2S] cluster → [2Fe-2S] iron-sulfur cluster + SufBCD scaffold complex  (cytosol)
   Genes: WP_008169339.1 and WP_008169342.1 and WP_008169344.1 and WP_008169346.1

81. SUF Cysteine desulfuration
   L-Cysteine + SufSE sulfur acceptor complex → L-Alanine + SufSE with bound sulfur  (cytosol)
   Genes: WP_008169334.1 and WP_014578230.1

82. Sirohydrochlorin ferrochelatase, EC 4.99.1.4
   Fe2+ + Sirohydrochlorin → 3 H+ + Siroheme  (cytosol)
   Genes: WP_014577176.1

83. Gamma-glutamylcysteine synthetase, EC 6.3.2.2
   ATP + L-Cysteine + L-Glutamate → ADP + Gamma-L-Glutamyl-L-cysteine + H+ + Phosphate  (cytosol)
   Genes: WP_014575832.1

84. Glutathione synthetase, EC 6.3.2.3
   ATP + Gamma-L-Glutamyl-L-cysteine + Glycine → ADP + Reduced glutathione + H+ + Phosphate  (cytosol)
   Genes: WP_014578672.1

85. Formaldehyde glutathione ligase (spontaneous), EC 4.4.1.22
   Formaldehyde + Reduced glutathione ⇌ Hydroxymethylglutathione  (cytosol)
   Genes: none (spontaneous)

86. Formaldehyde dehydrogenase, EC 1.1.1, 1.1.1.284
   Hydroxymethylglutathione + NAD+ ⇌ S-Formylglutathione + H+ + NADH  (cytosol)
   Genes: WP_014579132.1

87. S-Formylglutathione hydralase, EC 3.1.2.12
   S-Formylglutathione + H2O → Formate + Reduced glutathione + H+  (cytosol)
   Genes: WP_014579028.1

88. Glutathione oxidoreductase, EC 1.8.1.7
   Oxidized glutathione + H+ + NADPH ⇌ 2 Reduced glutathione + NADP+  (cytosol)
   Genes: WP_014576997.1 or WP_014578459.1

89. Glutathione hydralase (periplasmic), EC 3.4.19, 3.4.19.13
   Reduced glutathione + H2O → Cys-Gly + L-Glutamate  (periplasm)
   Genes: WP_014576786.1

90. GTP cyclohydrolase I, EC 3.5.4.16
   GTP + H2O → 2-Amino-4-hydroxy-6-(erythro-1,2,3-trihydroxypropyl)dihydropteridine triphosphate + Formate + H+  (cytosol)
   Genes: WP_014575689.1

91. Dihydroneopterin triphosphate pyrophosphatase, EC 3.6.1.67
   2-Amino-4-hydroxy-6-(erythro-1,2,3-trihydroxypropyl)dihydropteridine triphosphate + H2O → Dihydroneopterin monophosphate + H+ + Diphosphate  (cytosol)
   Genes: WP_014576113.1 or WP_014577099.1 or WP_014577455.1 or WP_041644941.1

92. Dihydroneopterin monophosphate dephosphorylase, EC 3.6.1.-
   Dihydroneopterin monophosphate + H2O → Dihydroneopterin + Phosphate  (cytosol)
   Genes: WP_014577099.1 or WP_014577455.1 or WP_041644941.1

93. Dihydroneopterin aldolase reversible, EC 4.1.2.25
   Dihydroneopterin ⇌ 6-hydroxymethyl dihydropterin + Glycolaldehyde  (cytosol)
   Genes: WP_041644908.1

94. 6-hydroxymethyl-dihydropterin pyrophosphokinase, EC 2.7.6.3
   6-hydroxymethyl dihydropterin + ATP → 6-hydroxymethyl-dihydropterin pyrophosphate + AMP + H+  (cytosol)
   Genes: WP_008169659.1 or WP_014575916.1

95. GTP cyclohydrolase II (25drapp), EC 3.5.4.25
   GTP + 3 H2O → 2,5-Diamino-6-(ribosylamino)-4-(3H)-pyrimidinone 5'-phosphate + Formate + 2 H+ + Diphosphate  (cytosol)
   Genes: WP_008176485.1

96. Diaminohydroxyphosphoribosylaminopryrimidine deaminase (25drapp), EC 3.5.4.26
   2,5-Diamino-6-(ribosylamino)-4-(3H)-pyrimidinone 5'-phosphate + H+ + H2O → 5-Amino-6-(5'-phosphoribosylamino)uracil + Ammonium  (cytosol)
   Genes: WP_014576043.1 or WP_014577291.1

97. 5-amino-6-(5-phosphoribosylamino)uracil reductase, EC 1.1.1.193
   5-Amino-6-(5'-phosphoribosylamino)uracil + H+ + NADPH → 5-Amino-6-(5'-phosphoribitylamino)uracil + NADP+  (cytosol)
   Genes: WP_014576043.1 or WP_014577291.1

98. Pyrimidine phosphatase, EC 3.1.3.-
   5-Amino-6-(5'-phosphoribitylamino)uracil + H2O → 4-(1-D-Ribitylamino)-5-aminouracil + Phosphate  (cytosol)

99. GTP diphosphokinase, EC 2.7.6.5
   ATP + GTP → AMP + Guanosine 3'-diphosphate 5'-triphosphate + H+  (cytosol)
   Genes: WP_008176168.1

100. Guanosine-5'-triphosphate,3'-diphosphate diphosphatase, EC 3.6.1.40
   Guanosine 3'-diphosphate 5'-triphosphate + H2O → H+ + Phosphate + Guanosine 3',5'-bis(diphosphate)  (cytosol)
   Genes: WP_008169902.1

101. Guanosine-3',5'-bis(diphosphate) 3'-diphosphatase, EC 3.1.7.2
   H2O + Guanosine 3',5'-bis(diphosphate) → GDP + Diphosphate  (cytosol)
   Genes: WP_014575900.1

102. Hydroxyethylthiazole kinase, EC 2.7.1.50
   4-Methyl-5-(2-hydroxyethyl)-thiazole + ATP → 4-Methyl-5-(2-phosphoethyl)-thiazole + ADP + H+  (cytosol)

103. Hydroxymethylpyrimidine kinase (ATP), EC 2.7.1.49
   4-Amino-5-hydroxymethyl-2-methylpyrimidine + ATP → 4-Amino-2-methyl-5-phosphomethylpyrimidine + ADP + H+  (cytosol)
   Genes: WP_014575936.1 or WP_041645684.1 or WP_081449807.1

104. Lipoyl(octanoyl) transferase
   H+ + Octanoyl-ACP (n-C8:0ACP) → Acyl carrier protein + Octanoate (protein bound)  (cytosol)
   Genes: WP_014576131.1

105. 3-methyl-2-oxobutanoate hydroxymethyltransferase, EC 2.1.2.11
   3-Methyl-2-oxobutanoate + H2O + 5,10-Methylenetetrahydrofolate → 2-Dehydropantoate + 5,6,7,8-Tetrahydrofolate  (cytosol)
   Genes: WP_008169652.1

106. 2-dehydropantoate 2-reductase, EC 1.1.1.169
   2-Dehydropantoate + H+ + NADPH → NADP+ + (R)-Pantoate  (cytosol)
   Genes: WP_014576744.1 or WP_041645945.1

107. NAD diphosphatase, EC 3.6.1.9
   H2O + NAD+ → AMP + 2 H+ + NMN  (cytosol)
   Genes: WP_014576934.1 or WP_041645010.1

108. Nicotinamide-nucleotide adenylyltransferase, EC 2.7.7.18
   ATP + H+ + NMN → NAD+ + Diphosphate  (cytosol)
   Genes: WP_008171471.1 or WP_014576127.1

109. NAD kinase, EC 2.7.1.23
   ATP + NAD+ → ADP + H+ + NADP+  (cytosol)
   Genes: WP_008170512.1

110. NAD nucleosidase, EC 3.5.1.-
   H2O + NAD+ → ADPribose + H+ + Nicotinamide  (cytosol)

111. Nicotinamidase, EC 3.5.1.19
   H2O + Nicotinamide → Nicotinate + Ammonium  (cytosol)
   Genes: WP_014577884.1

112. NAD synthase (nh3), EC 6.3.1.5
   ATP + Deamino-NAD+ + Ammonium → AMP + H+ + NAD+ + Diphosphate  (cytosol)
   Genes: WP_041644955.1

113. Naphthoate synthase, EC 4.1.3.36
   O-Succinylbenzoyl-CoA → CoA + 1,4-Dihydroxy-2-naphthoate  (cytosol)
   Genes: WP_014576759.1 or WP_014579249.1

114. Phosphopantothenoylcysteine decarboxylase, EC 4.1.1.36
   N-((R)-4-Phosphopantothenoyl)-L-cysteine + H+ → CO2 + Pantetheine 4'-phosphate  (cytosol)
   Genes: WP_014578509.1

115. Pantetheine-phosphate adenylyltransferase, EC 2.7.7.3
   ATP + H+ + Pantetheine 4'-phosphate → Dephospho-CoA + Diphosphate  (cytosol)
   Genes: WP_014578518.1

116. Dephospho-CoA kinase, EC 2.7.1.24
   ATP + Dephospho-CoA → ADP + CoA + H+  (cytosol)
   Genes: WP_014577715.1

117. Ribosylnicotinamide kinase, EC 2.7.1.22
   ATP + N Ribosylnicotinamide C11H15N2O5 → ADP + H+ + NMN  (cytosol)
   Genes: WP_014577842.1

118. Tyrosine lyase, EC 4.1.99.19
   S-Adenosyl-L-methionine + NADPH + L-Tyrosine → P-Cresol + 5'-Deoxyadenosine + Dehydroglycine + H+ + L-Methionine + NADP+  (cytosol)
   Genes: WP_014578475.1

119. Coproporphyrinogen oxidase (O2 required), EC 1.3.3.3
   Coproporphyrinogen III + 2 H+ + O2 → 2 CO2 + 2 H2O + Protoporphyrinogen IX  (cytosol)
   Genes: WP_014577135.1

120. Protoporphyrinogen oxidase (aerobic), EC 1.3.3.4
   1.5 O2 + Protoporphyrinogen IX → 3 H2O + Protoporphyrin  (cytosol)
   Genes: WP_008173152.1 or WP_014577139.1 or WP_014577196.1

121. Oxygen Independent coproporphyrinogen-III oxidase, EC 1.3.99.22
   2 S-Adenosyl-L-methionine + Coproporphyrinogen III → 2 CO2 + 2 5'-Deoxyadenosine + 2 L-Methionine + Protoporphyrinogen IX  (cytosol)
   Genes: WP_041644901.1 or WP_049784527.1

122. Glutamate-1-semialdehyde aminotransferase, EC 5.4.3.8
   L-Glutamate 1-semialdehyde ⇌ 5-Amino-4-oxopentanoate  (cytosol)
   Genes: WP_014575935.1

123. Porphobilinogen synthase, EC 4.2.1.24
   2 5-Amino-4-oxopentanoate → H+ + 2 H2O + Porphobilinogen  (cytosol)
   Genes: WP_014578521.1

124. Hydroxymethylbilane synthase, EC 4.3.1.8
   H2O + 4 Porphobilinogen → Hydroxymethylbilane + 4 Ammonium  (cytosol)
   Genes: WP_014575851.1

125. Uroporphyrinogen-III synthase, EC 4.2.1.75
   Hydroxymethylbilane → H2O + Uroporphyrinogen III  (cytosol)
   Genes: WP_014575850.1

126. Uroporphyrinogen methyltransferase, EC 2.1.1.107
   2 S-Adenosyl-L-methionine + Uroporphyrinogen III → 2 S-Adenosyl-L-homocysteine + Dihydrosirohydrochlorin + H+  (cytosol)
   Genes: WP_014575849.1 or WP_014577176.1

127. Sirohydrochlorin dehydrogenase (NAD), EC 1.3.1.76
   Dihydrosirohydrochlorin + NAD+ → H+ + NADH + Sirohydrochlorin  (cytosol)
   Genes: WP_014577176.1

128. Uroporphyrinogen decarboxylase (uroporphyrinogen III), EC 4.1.1.37
   4 H+ + Uroporphyrinogen III → 4 CO2 + Coproporphyrinogen III  (cytosol)
   Genes: WP_014576035.1

129. Glutamyl-tRNA reductase, EC 1.2.1.70
   L-Glutamyl-tRNA(Glu) + H+ + NADPH → L-Glutamate 1-semialdehyde + NADP+ + TRNA (Glu)  (cytosol)
   Genes: WP_008176344.1

130. Glutamyl-tRNA synthetase, EC 6.1.1.24
   ATP + L-Glutamate + TRNA (Glu) → AMP + L-Glutamyl-tRNA(Glu) + Diphosphate  (cytosol)
   Genes: WP_014575919.1 or WP_041645313.1

Genes: WP_041645280.1, WP_014576270.1, WP_014577541.1, WP_041645306.1, WP_014576041.1, WP_014578055.1, WP_014578401.1, WP_041646210.1, WP_008174943.1, WP_041644939.1, WP_014576043.1, WP_014577291.1, WP_014578527.1, WP_014576279.1, WP_014575843.1, WP_014579236.1, WP_014579237.1, WP_014579238.1, WP_008170083.1, WP_014576225.1, WP_014578535.1, WP_008176486.1, WP_014578347.1, WP_014577135.1, WP_041644901.1, WP_049784527.1, WP_014576044.1, WP_014576120.1, WP_014578851.1, WP_014577184.1, WP_014578728.1, WP_041644908.1, WP_014578295.1, WP_014576115.1, WP_014576794.1, WP_014577099.1, WP_014577455.1, WP_041644941.1, WP_014576113.1, WP_014577715.1, WP_014576744.1, WP_041645945.1, WP_014576633.1, WP_014576114.1, WP_014578164.1, WP_014578578.1, WP_041644898.1, WP_014579132.1, WP_014577152.1, WP_014576057.1, WP_014577926.1, WP_014575935.1, WP_014575832.1, WP_008176344.1, WP_014575919.1, WP_041645313.1, WP_014576997.1, WP_014578459.1, WP_014576786.1, WP_014578672.1, WP_014575689.1, WP_008176485.1, WP_008169902.1, WP_008176168.1, WP_008173537.1, WP_014578909.1, WP_014575851.1, WP_014575936.1, WP_041645684.1, WP_081449807.1, WP_008169659.1, WP_014575916.1, WP_008174323.1, WP_014576061.1, WP_014576131.1, WP_014576159.1, WP_008174332.1, WP_014579192.1, WP_014576715.1, WP_014576714.1, WP_041644897.1, WP_008169652.1, WP_014575844.1, WP_014575841.1, WP_041644995.1, WP_014576934.1, WP_041645010.1, WP_008170512.1, WP_041644955.1, WP_008171471.1, WP_014576127.1, WP_014577884.1, WP_014576738.1, WP_014576759.1, WP_014579249.1, WP_014576052.1, WP_041645155.1, WP_014575846.1, WP_014578403.1, WP_014575915.1, WP_008176900.1, WP_041645385.1, WP_014576288.1, WP_014578478.1, WP_014577440.1, WP_014575949.1, WP_014578521.1, WP_014578509.1, WP_014575900.1, WP_008173152.1, WP_014577139.1, WP_014577196.1, WP_014578518.1, WP_014577384.1, WP_008170762.1, WP_014577581.1, WP_014577842.1, WP_008169334.1, WP_008169342.1, WP_008169344.1, WP_008169346.1, WP_014578230.1, WP_008169339.1, WP_014579028.1, WP_014577176.1, WP_014576045.1, WP_041645701.1, WP_014578475.1, WP_014576631.1, WP_014575849.1, WP_014575850.1, WP_014576035.1

Subsystem: Cofactor and Prosthetic Group Biosynthesis